De Novo Triacylglycerol Biosynthesis TG(16:0/16:0/16:1(9Z)) (SMP0095943, PW096966)

Organism: Drosophila melanogaster
Category: Metabolic

Summary
A triglyceride (TG, triacylglycerol, TAG, or triacylglyceride) is an ester derived from glycerol and three fatty acids. Triglycerides are the main constituents of body fat in humans and other animals, as well as vegetable fat (Wikipedia). De novo biosynthesis of triglycerides is also known as the phosphatidic acid pathway. All membrane-localized enzymes are coloured dark green in the image. First, dihydroxyacetone phosphate (or glycerone phosphate) from glycolysis is used by the cytoplasmic enzyme glycerol-3-phosphate dehydrogenase [NAD(+)] to synthesize sn-glycerol 3-phosphate. Second, the mitochondrial outer membrane enzyme glycerol-3-phosphate acyltransferase esterifies an acyl-group to the sn-1 position of sn-glycerol 3-phosphate to form 1-acyl-sn-glycerol 3-phosphate (lysophosphatidic acid or LPA). The next three steps are localized to the endoplasmic reticulum membrane. The enzyme 1-acyl-sn-glycerol-3-phosphate acyltransferase converts LPA into phosphatidic acid (1,2-diacyl-sn-glycerol 3-phosphate) by esterifying an acyl-group to the sn-2 position of the glycerol backbone. Next, phosphatidate phosphatase catalyzes the conversion of phosphatidic acid into diacylglycerol. Last, the enzyme diacylglycerol O-acyltransferase synthesizes triacylglycerol from diacylglycerol and a fatty acyl-CoA.

Proteins
Putative phosphatidate phosphatase (wun, Q9V576); BcDNA.GH07066 (mino, Q9Y137); O-acyltransferase (CG8112, Q8MYW9); 1-acyl-sn-glycerol-3-phosphate acyltransferase (Agpat1, Q9VYJ4); Glycerol-3-phosphate dehydrogenase [NAD(+)], cytoplasmic (Gpdh, Q9VML0)

Metabolites
Coenzyme A; DG(16:0/16:0/0:0); Dihydroxyacetone phosphate; Glycerol 3-phosphate; Hydrogen Ion; LPA(16:0/0:0); NAD; NADH; PA(16:0/16:0); Palmitoleyl-CoA; Palmityl-CoA; Phosphate; TG(16:0/16:0/16:1(9Z))[iso3]; Water

Reactions and transport
1. NADH + Dihydroxyacetone phosphate + Hydrogen Ion => NAD + Glycerol 3-phosphate; catalyst: Glycerol-3-phosphate dehydrogenase [NAD(+)], cytoplasmic (Gpdh)
2. Palmityl-CoA + Glycerol 3-phosphate => Coenzyme A + LPA(16:0/0:0); catalyst: BcDNA.GH07066 (mino)
3. Transport: LPA(16:0/0:0) [Mitochondrial Outer Membrane] => LPA(16:0/0:0) [Endoplasmic Reticulum Membrane]
4. Palmityl-CoA + LPA(16:0/0:0) => Coenzyme A + PA(16:0/16:0); catalyst: 1-acyl-sn-glycerol-3-phosphate acyltransferase (Agpat1)
5. Water + PA(16:0/16:0) => DG(16:0/16:0/0:0) + Phosphate; catalyst: Phosphatidate phosphatase (wun)
6. DG(16:0/16:0/0:0) + Palmitoleyl-CoA => Coenzyme A + TG(16:0/16:0/16:1(9Z))[iso3]; catalyst: O-acyltransferase (CG8112)

Linked pathways
Glycolysis via Dihydroxyacetone phosphate